AGORA2 Acinetobacter baumannii NIPH 290: NAD metabolism
Organism: Acinetobacter baumannii NIPH 290
19 reactions and 19 genes.

1. L-aspartate oxidase, EC 1.4.3.16
   L-aspartate + H2O + O2 => Hydrogen peroxide + Ammonium + Oxaloacetate  (cytosol)
   Genes: F914_RS10210

2. L-aspartate oxidase, EC 1.4.3.16
   L-aspartate + Fumarate => H+ + Iminoaspartate + Succinate  (cytosol)

3. quinolinate synthase, EC 4.1.99.-
   Dihydroxyacetone phosphate + Iminoaspartate => 2 H2O + phosphate + quinolinate(2-)  (cytosol)
   Genes: 1217631.3.3054.peg

4. Nicotinate-Nucleotide Diphosphorylase (Carboxylating), EC 2.4.2.19
   2 H+ + 5-Phospho-alpha-D-ribose 1-diphosphate + quinolinate(2-) => CO2 + Nicotinate D-ribonucleotide + Diphosphate  (cytosol)
   Genes: 1217631.3.3700.peg

5. Nicotinate-Nucleotide Adenylyltransferase, EC 2.7.7.1, 2.7.7.18
   ATP + H+ + Nicotinate D-ribonucleotide => Deamino-NAD+ + Diphosphate  (cytosol)
   Genes: 1217631.3.973_6.peg

6. NAD synthase (nh3), EC 6.3.1.5, 6.3.5.1
   ATP + Deamino-NAD+ + Ammonium => AMP + H+ + NAD+ + Diphosphate  (cytosol)
   Genes: 1217631.3.2916.peg

7. NAD Synthase (Glutamine-Hydrolysing), EC 6.3.5.1
   ATP + Deamino-NAD+ + L-glutamine + H2O => AMP + L-glutamate + H+ + NAD+ + Diphosphate  (cytosol)
   Genes: F914_RS19510

8. Nicotinate-nucleotide dimethylbenzimidazole phosphoribosyltransferase, EC 2.4.2.21
   5,6-Dimethylbenzimidazole + Nicotinate D-ribonucleotide => N1-(5-Phospho-alpha-D-ribosyl)-5,6-dimethylbenzimidazole + H+ + Nicotinate  (cytosol)
   Genes: F914_RS15380

9. NAPRTase, EC 2.4.2.11
   H+ + Nicotinate + 5-Phospho-alpha-D-ribose 1-diphosphate => Nicotinate D-ribonucleotide + Diphosphate  (cytosol)
   Genes: F914_RS05740

10. Nicotinate D-Ribonucleotide Phosphohydrolase, EC 3.1.3.-, 3.1.3.5
   H2O + Nicotinate D-ribonucleotide => Nicotinate D-ribonucleoside + phosphate  (cytosol)
   Genes: F914_RS14885

11. nucleotide phosphatase, EC 2.4.2.1
   H+ + Nicotinate + alpha-D-Ribose 1-phosphate <=> Nicotinate D-ribonucleoside + phosphate  (cytosol)
   Genes: F914_RS05560

12. L-aspartate oxidase, EC 1.4.3.16
   L-aspartate + O2 => Hydrogen peroxide + H+ + Iminoaspartate  (cytosol)
   Genes: 1217631.3.995.peg

13. NAD Kinase, EC 2.7.1.23
   ATP + NAD+ => ADP + H+ + NADP+  (cytosol)
   Genes: F914_RS11770

14. NAD kinase (dTTP), EC 2.7.1.23
   dTTP + NAD+ => dTDP + H+ + NADP+  (cytosol)
   Genes: F914_RS11770

15. Purine-Nucleoside Phosphorylase, EC 2.4.2.-, 2.4.2.1
   phosphate + N-Ribosylnicotinamide <=> H+ + Nicotinamide + alpha-D-Ribose 1-phosphate  (cytosol)
   Genes: F914_RS05560

16. Nicotinamide Ribotide (NMN) Synthetase, EC 2.4.2.12
   H+ + Nicotinamide + 5-Phospho-alpha-D-ribose 1-diphosphate => NMN + Diphosphate  (cytosol)
   Genes: F914_RS14550

17. nicotinamide-nucleotide adenylyltransferase, EC 2.7.7.1, 2.7.7.18
   ATP + H+ + NMN => NAD+ + Diphosphate  (cytosol)
   Genes: F914_RS10105

18. nicotinamidase, EC 3.5.1.19
   H2O + Nicotinamide => Nicotinate + Ammonium  (cytosol)
   Genes: F914_RS05545

19. NAD(P) transhydrogenase (B-specific), EC 1.6.1.1
   NAD+ + NADPH <=> NADH + NADP+  (cytosol)
   Genes: F914_RS11185 or (F914_RS20695 or F914_RS20690) or F914_RS20685